Cardiolipin Biosynthesis CL(i-13:0/a-13:0/i-14:0/a-21:0)[rac] (SMP0357630)

Organism: Homo sapiens
Category: Metabolite Pathway / Metabolic

Reactions among these elements:
1. Dihydroxyacetone phosphate + NADH => Glycerol 3-phosphate + NAD; catalyst: Glycerol-3-phosphate dehydrogenase [NAD(+)], cytoplasmic (GPD1)
2. Isotridecanoyl-CoA + Glycerol 3-phosphate => Coenzyme A + LysoPA(i-13:0/0:0); catalyst: Glycerol-3-phosphate acyltransferase (GPAM)
3. LysoPA(i-13:0/0:0) + Anteisotridecanoyl-CoA => PA(i-13:0/a-13:0) + Coenzyme A; catalyst: 1-Acyl-sn-glycerol-3-phosphate acyltransferase epsilon (AGPAT5)
4. Cytidine triphosphate + PA(i-13:0/a-13:0) => Pyrophosphate + CDP-DG(i-13:0/a-13:0); catalyst: Phosphatidate cytidylyltransferase 2 (CDS2)
5. CDP-DG(i-13:0/a-13:0) + Glycerol 3-phosphate => PGP(i-13:0/a-13:0) + Cytidine monophosphate; catalyst: CDP-diacylglycerol--glycerol-3-phosphate 3-phosphatidyltransferase, mitochondrial (PGS1)

Proteins:
Glycerol-3-phosphate dehydrogenase [NAD(+)], cytoplasmic (GPD1, P21695); 1-Acyl-sn-glycerol-3-phosphate acyltransferase epsilon (AGPAT5, Q9NUQ2); Phosphatidate cytidylyltransferase 2 (CDS2, O95674); CDP-diacylglycerol--glycerol-3-phosphate 3-phosphatidyltransferase, mitochondrial (PGS1, Q32NB8); Phosphatidylglycerophosphatase and protein-tyrosine phosphatase 1 (PTPMT1, Q8WUK0); Cardiolipin synthase (CRLS1, Q9UJA2); Glycerol-3-phosphate acyltransferase

Genes in the diagram:
GPAM

Metabolites:
Anteisotridecanoyl-CoA; CDP-DG(i-13:0/a-13:0); CDP-DG(i-14:0/a-21:0); Coenzyme A; Cytidine monophosphate; Cytidine triphosphate; Dihydroxyacetone phosphate; Glycerol 3-phosphate; Hydrogen Ion; Isotridecanoyl-CoA; LysoPA(i-13:0/0:0); NAD; NADH; PA(i-13:0/a-13:0); PG(16:0/16:0); PGP(i-13:0/a-13:0); Phosphate; Pyrophosphate; Water

Summary:
Cardiolipin (CL) is an important component of the inner mitochondrial membrane where it constitutes about 20% of the total lipid composition. It is essential for the optimal function of numerous enzymes that are involved in mitochondrial energy metabolism (Wikipedia). Cardiolipin biosynthesis occurs mainly in the mitochondria, but there also exists an alternative synthesis route for CDP-diacylglycerol that takes place in the endoplasmic reticulum. This second route may supplement this pathway. All membrane-localized enzymes are coloured dark green in the image. First, dihydroxyacetone phosphate (or glycerone phosphate) from glycolysis is used by the cytosolic enzyme glycerol-3-phosphate dehydrogenase [NAD(+)] to synthesize sn-glycerol 3-phosphate. Second, the mitochondrial outer membrane enzyme glycerol-3-phosphate acyltransferase esterifies an acyl-group to the sn-1 position of sn-glycerol 3-phosphate to form 1-acyl-sn-glycerol 3-phosphate (lysophosphatidic acid or LPA). Third, the enzyme 1-acyl-sn-glycerol-3-phosphate acyltransferase converts LPA into phosphatidic acid (PA or 1,2-diacyl-sn-glycerol 3-phosphate) by esterifying an acyl-group to the sn-2 position of the glycerol backbone. PA is then transferred to the inner mitochondrial membrane to continue cardiolipin synthesis. Fourth, magnesium-dependent phosphatidate cytidylyltransferase catalyzes the conversion of PA into CDP-diacylglycerol. Fifth, CDP-diacylglycerol--glycerol-3-phosphate 3-phosphatidyltransferase synthesizes phosphatidylglycerophosphate (PGP). Sixth, phosphatidylglycerophosphatase and protein-tyrosine phosphatase dephosphorylates PGP to form phosphatidylglycerol (PG). Last, cardiolipin synthase catalyzes the synthesis of cardiolipin by transferring a phosphatidyl group from a second CDP-diacylglycerol to PG. It requires a divalent metal cation cofactor.

References:
PMID 16678169, PMID 21173190, PMID 22409430, PMID 18238778, PMID 16460752, PMID 24549054, PMID 7772607, PMID 14702039, PMID 17974005